One subsystem of AGORA 1.03 Aeromonas media WS, a genome-scale metabolic model of Aeromonas media WS: 6 reactions and 14 genes.

1. 3-Hydroxyisobutyryl-Coenzyme A Hydrolase, EC 3.1.2.4
   3-hydroxypropanoyl-CoA(4-) + H2O -> 3-hydroxypropionate + CoA + H+  (cytosol)
   Genes: g.239700.CDS.2356 or g.239700.CDS.2445 or g.239700.CDS.4121

2. Aminobutyraldehyde Dehydrogenase, EC 1.2.1.-, 1.2.1.19, 1.2.1.3
   4-Aminobutanal + H2O + NAD+ -> 4-Aminobutanoate + 2 H+ + NADH  (cytosol)
   Genes: (g.239700.CDS.1646 or g.239700.CDS.2279 or g.239700.CDS.851) or g.239700.CDS.526 or (g.239700.CDS.1116 or g.239700.CDS.4029)

3. 4-Aminobutyraldehyde:nad[c]+ oxidoreductase
   4-Aminobutanal + H2O + NADP+ <-> 4-Aminobutanoate + 2 H+ + NADPH  (cytosol)
   Genes: g.239700.CDS.1646 or g.239700.CDS.2279 or g.239700.CDS.851

4. Aspartate 1-Decarboxylase, EC 4.1.1.11, 4.1.1.15
   L-aspartate(1-) + H+ -> beta-alanine + CO2  (cytosol)
   Genes: (g.239700.CDS.2461 or g.239700.CDS.3091) or g.239700.CDS.872

5. B-alanine-pyruvate aminotransferase, EC 2.6.1.18
   beta-alanine + pyruvate <-> L-alanine + 3-oxopropanoate  (cytosol)
   Genes: g.239700.CDS.1843 or g.239700.CDS.2496

6. Beta-Aminopropion Aldehyde:NAD+ Oxidoreductase
   beta-Aminopropion aldehyde + H2O + NAD+ -> beta-alanine + 2 H+ + NADH  (cytosol)
   Genes: g.239700.CDS.851 or g.239700.CDS.2279 or g.239700.CDS.1646

Subsystem: beta-Alanine metabolism